Glycolysis / Gluconeogenesis in Gardnerella vaginalis
Subsystem of 2702.94 (emmamglass/Gardnerella_Pangenome), a genome-scale metabolic model of Gardnerella vaginalis. It holds 20 reactions and 30 genes.
The model file names no subsystems; reactions are grouped by the subsystem or pathway that their identifiers have in BiGG, VMH, KEGG or MetaCyc, so a group may be only a fragment of its pathway.
The model names genes by KEGG entries, such as bpsp:AH67_06555. These are probably homologs, not this organism's own genes.

reaction | equation | compartment | EC | gene rule | PMID
(S)-Lactate:NAD+ oxidoreductase | L-Lactate + NAD ⇌ NADH + Pyruvate + H+ | cytosol | 1.1.1.27 | bpsp:AH67_06555 | -
ATP:pyruvate 2-O-phosphotransferase | ADP + Phosphoenolpyruvate + H+ ⇌ ATP + Pyruvate | cytosol | 2.7.1.40 | sij:SCIP_0545 | -
pyruvate dehydrogenase E1 component alpha subunit | Pyruvate + TPP + H+ → CO2 + 2-Hydroxyethyl-ThPP | cytosol | 1.2.4.1, 2.2.1.6, 4.1.1.1 | btp:D805_0308 or bsca:BBSC_2168 | -
ALCOHOL-DEHYDROG-RXN | Ethanol + NAD ⇌ Acetaldehyde + NADH + H+ | cytosol | 1.1.1.1, 1.1.1.71 | mdx:BTO20_12475 or sij:SCIP_0189 or std:SPPN_10495 or gvg:HMPREF0421_20841 | -
2-Phospho-D-glycerate 2,3-phosphomutase | 3-Phosphoglycerate ⇌ 2-Phospho-D-glycerate | cytosol | 5.4.2.1, 5.4.2.11, 5.4.2.12 | serw:FY030_15480 or bcho:BcFMB_06125 or gvg:HMPREF0421_20538 or gvi:gll1875 | -
14-3-2-protein | 2-Phospho-D-glycerate ⇌ H2O + Phosphoenolpyruvate | cytosol | 4.2.1.11 | bde:BDP_0870 | -
ATP:alpha-D-glucose 6-phosphotransferase | ATP + ALPHA-D-GLUCOSE ⇌ ADP + H+ + 6-O-phosphonato-alpha-D-glucopyranose | cytosol | 2.7.1.1, 2.7.1.2 | ckl:CKL_1597 or sij:SCIP_0769 or sale:EPH95_00425 or sik:K710_0560 or nmk:CHR53_03970 | -
RXN-6182 | 6-O-phosphonato-alpha-D-glucopyranose ⇌ 6-O-phosphonato-beta-D-fructofuranose | cytosol | 5.3.1.9 | sniv:SFSGTM_15350 or vei:Veis_4222 or bln:Blon_0417 | -
Phosphoglucomutase | Glucose-1-phosphate ⇌ D-glucose-6-phosphate | cytosol | 5.4.2.2, 5.4.2.5 | salx:SALLE_v1c03860 or sij:SCIP_0358 | -
Glucose-6-Phosphate Isomerase | D-glucose-6-phosphate ⇌ beta-D-Glucose 6-phosphate | cytosol | 5.1.3.15, 5.3.1.9 | sniv:SFSGTM_15350 or vei:Veis_4222 or bln:Blon_0417 | -
Glucose-6-Phosphate Isomerase | beta-D-Glucose 6-phosphate ⇌ D-fructose-6-phosphate | cytosol | 5.3.1.9 | sniv:SFSGTM_15350 or vei:Veis_4222 or bln:Blon_0417 | -
Glucokinase | ATP + beta-D-Glucose ⇌ ADP + H+ + beta-D-Glucose 6-phosphate | cytosol | 2.7.1.1, 2.7.1.2 | ckl:CKL_1597 or sij:SCIP_0769 or sale:EPH95_00425 or sik:K710_0560 or nmk:CHR53_03970 | -
3-PGK | ATP + 3-Phosphoglycerate ⇌ ADP + 1,3-Bisphospho-D-glycerate | cytosol | 2.7.2.3 | gvh:HMPREF9231_0796 | -
3-phosphoglyceraldehyde dehydrogenase | NAD + Phosphate + Glyceraldehyde3-phosphate ⇌ 1,3-Bisphospho-D-glycerate + NADH + H+ | cytosol | 1.2.1.12, 1.2.1.59 | pdo:PSDT_0651 | -
Enzyme N6-(Dihydrolipoyl)Lysine:Nad+ Oxidoreductase; Dihydrolipoyl Dehydrogenase | Dihydrolipoamide-E + NAD ⇌ Enzyme N6-(lipoyl)lysine + NADH + H+ | cytosol | 1.8.1.4 | sij:SCIP_0493 | -
Polyphosphate:D-glucose 6-phosphotransferase | ALPHA-D-GLUCOSE → 6-O-phosphonato-alpha-D-glucopyranose | cytosol | 2.7.1.63 | pdo:PSDT_0990 | -
1,6-Diphosphofructose aldolase | 1,6-di-O-phosphonato-beta-D-fructofuranose ⇌ Glycerone-phosphate + Glyceraldehyde3-phosphate | cytosol | 4.1.2.13 | bla:BLA_0119 | -
Triosephosphate Isomerase | Glyceraldehyde3-phosphate ⇌ Glycerone-phosphate | cytosol | 5.3.1.1 | sij:SCIP_0661 | -
Aldose 1-epimerase | D-Glucose ⇌ beta-D-Glucose | cytosol | 5.1.3.3 | sij:SCIP_0859 | -
Polyphosphate:D-glucose 6-phosphotransferase | beta-D-Glucose → beta-D-Glucose 6-phosphate | cytosol | 2.7.1.63 | pdo:PSDT_0990 | -

Genes: bpsp:AH67_06555, mdx:BTO20_12475, sij:SCIP_0189, std:SPPN_10495, gvg:HMPREF0421_20841, sij:SCIP_0661, serw:FY030_15480, bcho:BcFMB_06125, gvg:HMPREF0421_20538, gvi:gll1875, sniv:SFSGTM_15350, vei:Veis_4222, bln:Blon_0417, ckl:CKL_1597, sij:SCIP_0769, sale:EPH95_00425, sik:K710_0560, nmk:CHR53_03970, bde:BDP_0870, salx:SALLE_v1c03860, sij:SCIP_0358, pdo:PSDT_0651, gvh:HMPREF9231_0796, sij:SCIP_0493, sij:SCIP_0545, pdo:PSDT_0990, btp:D805_0308, bsca:BBSC_2168, bla:BLA_0119, sij:SCIP_0859